One subsystem of Lactobacillus gasseri strain 505 (Tjmoutinho/Lactobacillus), a genome-scale metabolic model of Lactobacillus gasseri: 3 reactions and 4 genes.
The model file names no subsystems; reactions are grouped by the subsystem or pathway that their identifiers have in BiGG, VMH, KEGG or MetaCyc, so a group may be only a fragment of its pathway.

reaction | equation | compartment | EC | gene rule | PMID
(R)-Glycerate:NAD+ oxidoreductase | NAD + Glycerate <=> NADH + H+ + Tartronate semialdehyde | cytosol | 1.1.1.60 | (1596__SBML_DOT&SBML_DOT__peg_._2132 or 1596__SBML_DOT&SBML_DOT__peg_._2133 or 1596__SBML_DOT&SBML_DOT__peg_._2134) or (1596__SBML_DOT&SBML_DOT__peg_._2132 or 1596__SBML_DOT&SBML_DOT__peg_._2133 or 1596__SBML_DOT&SBML_DOT__peg_._2134) | -
(R)-Glycerate:NADP+ oxidoreductase | NADP + Glycerate <=> NADPH + H+ + Tartronate semialdehyde | cytosol | 1.1.1.60 | (1596__SBML_DOT&SBML_DOT__peg_._2132 or 1596__SBML_DOT&SBML_DOT__peg_._2133 or 1596__SBML_DOT&SBML_DOT__peg_._2134) or (1596__SBML_DOT&SBML_DOT__peg_._2132 or 1596__SBML_DOT&SBML_DOT__peg_._2133 or 1596__SBML_DOT&SBML_DOT__peg_._2134) | -
hydroxypyruvate carboxy-lyase (glycolaldehyde-forming) | H+ + Hydroxypyruvate <=> CO2 + Glycolaldehyde | cytosol | 4.1.1.40 | 1596__SBML_DOT&SBML_DOT__peg_._941 | -

Genes: 1596__SBML_DOT&SBML_DOT__peg_._2132, 1596__SBML_DOT&SBML_DOT__peg_._2133, 1596__SBML_DOT&SBML_DOT__peg_._2134, 1596__SBML_DOT&SBML_DOT__peg_._941

Subsystem: Glyoxylate and dicarboxylate metabolism